Pathway: Glyoxylate and dicarboxylate metabolism - Mesorhizobium sp. 131-2-1
KEGG pathway mesx00630
Organism: Mesorhizobium sp. 131-2-1
Genes are placed on KEGG's reference pathway by orthology. The organism may not use every step.
Only part of this genome's gene assignments is listed here.
Class: Metabolism > Carbohydrate metabolism

[Reactions]
L-erythro-3-Methylmalyl-CoA => Propanoyl-CoA + Glyoxylate. Propanoyl-CoA + Glyoxylate <=> L-erythro-3-Methylmalyl-CoA (R00934, EC 4.1.3.24). Catalysed by malyl-CoA/(S)-citramalyl-CoA lyase: MesoLj131a_28070.
Glyoxylate <=> L-Malyl-CoA. L-Malyl-CoA <=> Acetyl-CoA + Glyoxylate (R00473, EC 4.1.3.24). Catalysed by malyl-CoA/(S)-citramalyl-CoA lyase: MesoLj131a_28070.
(R)-Methylmalonyl-CoA <=> Succinyl-CoA (R00833, EC 5.4.99.2). Catalysed by methylmalonyl-CoA mutase: MesoLj131a_49370.
Hydrogen peroxide => Oxygen. 2 Hydrogen peroxide <=> Oxygen + 2 H2O (R00009, EC 1.11.1.6). Catalysed by catalase: catC (MesoLj131a_55820).
Glyoxylate + L-Glutamate => 2-Oxoglutarate + Glycine. Glycine + 2-Oxoglutarate <=> Glyoxylate + L-Glutamate (R00372, EC 2.6.1.44). Catalysed by alanine-glyoxylate transaminase / serine-glyoxylate transaminase / serine-pyruvate transaminase: MesoLj131a_28080.
Glyoxylate => Glycine. L-Alanine + Glyoxylate <=> Pyruvate + Glycine (R00369, EC 2.6.1.44). Catalysed by alanine-glyoxylate transaminase / serine-glyoxylate transaminase / serine-pyruvate transaminase: MesoLj131a_28080.
L-Serine + Glyoxylate <=> Hydroxypyruvate + Glycine (R00588, EC 2.6.1.45). Catalysed by alanine-glyoxylate transaminase / serine-glyoxylate transaminase / serine-pyruvate transaminase: MesoLj131a_28080.
Glycine => Ammonia. Glycine + Tetrahydrofolate + NAD+ <=> 5,10-Methylenetetrahydrofolate + Ammonia + CO2 + NADH + H+ (R01221, EC 1.4.1.27). Catalysed by glycine cleavage system T protein (aminomethyltransferase): MesoLj131a_31600.
4-Hydroxy-2-oxoglutarate <=> Pyruvate + Glyoxylate (R00470, EC 4.1.3.42). Catalysed by 2-dehydro-3-deoxyphosphogluconate aldolase / (4S)-4-hydroxy-2-oxoglutarate aldolase: MesoLj131a_18880.
